One subsystem of iCTH669 (jonathanrsr/ChE-411-Project), a genome-scale metabolic model of an organism or community that the file does not name: 6 reactions and 4 genes.
The model file names no subsystems; reactions are grouped by the subsystem or pathway that their identifiers have in BiGG, VMH, KEGG or MetaCyc, so a group may be only a fragment of its pathway.

1. Naphthyl-2-hydroxymethylsuccinyl-CoA hydratase, EC 4.2.1.-
   Naphthyl-2-methylene-succinyl-CoA + H2O_c <=> Naphthyl-2-hydroxymethyl-succinyl CoA  (cytosol)
   Genes: GenBank_polysaccharide_biosynthesis_protein_CapD_Clo1313_2997 or GenBank_polysaccharide_biosynthesis_protein_CapD_Clo1313_0239 or GenBank_polysaccharide_biosynthesis_protein_CapD_Clo1313_2905

2. 2-hydroxy-3-methylbenzalpyruvate hydratase-aldolase, EC 4.2.1.-
   2-Hydroxy-3-methylbenzalpyruvate + H2O_c => 3-Methylsalicylaldehyde + Pyruvate_c  (cytosol)
   Genes: GenBank_polysaccharide_biosynthesis_protein_CapD_Clo1313_2997 or GenBank_polysaccharide_biosynthesis_protein_CapD_Clo1313_0239 or GenBank_polysaccharide_biosynthesis_protein_CapD_Clo1313_2905

3. 1-hydroxymethylnaphthalene:NAD+ oxidoreductase, EC 1.1.1.1
   1-Naphthalenemethanol + NAD_c <=> 1-Naphthaldehyde + H plus c + NADH_c  (cytosol)
   Genes: GenBank_iron__containing_alcohol_dehydrogenase_Clo1313_1798

4. (2-naphthyl)methanol:NAD+ oxidoreductase, EC 1.1.1.1
   (2-Naphthyl)methanol + NAD_c <=> 2-Naphthaldehyde + H plus c + NADH_c  (cytosol)
   Genes: GenBank_iron__containing_alcohol_dehydrogenase_Clo1313_1798

5. 2-hydroxy-3-carboxy-benzalpyruvate hydratase-aldolase, EC 4.2.1.-
   2-Hydroxy-3-carboxybenzalpyruvate + H2O_c => 3-Formylsalicylic acid + Pyruvate_c  (cytosol)
   Genes: GenBank_polysaccharide_biosynthesis_protein_CapD_Clo1313_2997 or GenBank_polysaccharide_biosynthesis_protein_CapD_Clo1313_0239 or GenBank_polysaccharide_biosynthesis_protein_CapD_Clo1313_2905

6. 2-hydroxy-4-hydroxymethylbenzalpyruvate hydratase-aldolase, EC 4.2.1.-
   2-Hydroxy-4-hydroxymethylbenzalpyruvate + H2O_c => 4-Hydroxymethylsalicylaldehyde + Pyruvate_c  (cytosol)
   Genes: GenBank_polysaccharide_biosynthesis_protein_CapD_Clo1313_2997 or GenBank_polysaccharide_biosynthesis_protein_CapD_Clo1313_0239 or GenBank_polysaccharide_biosynthesis_protein_CapD_Clo1313_2905

Subsystem: Naphthalene degradation